MG1363_20190628 (pcLactis): Nucleotide Metabolism
Organism: Lactococcus cremoris subsp. cremoris MG1363
104 reactions and 63 genes.

1. 2',3'-cyclic-nucleotide phosphodiesterase (CMP) (periplasm) (23PDE4pp), EC 3.1.4.16
   2',3'-Cyclic CMP + H2O → 3'-cmp + H  (extracellular space)
   Genes: cpdC
   Rhea 27882, 27883; KEGG R03929; MetaNetX MNXR94724

2. 3'-nucleotidase (CMP) (periplasm) (3NTD4pp), EC 3.1.3.6
   3'-cmp + H2O → Cytidine + Phosphate  (extracellular space)
   Genes: cpdC
   Rhea 27894, 27895; KEGG R02370; MetaNetX MNXR94934

3. N acetylgalactosamine PTS (ACGALpts)
   N Acetyl D galactosamine [extracellular space] + Phosphoenolpyruvate [cytosol] → Pyruvate [cytosol] + N acetylgalactosamine 6 phosphate [cytosol]
   Genes: ptsI and ptsH

4. Nucleoside triphosphate pyrophosphorylase (xtp) (NTPP11), EC 3.6.1.-, 3.6.1.66
   H2O + XTP → Diphosphate + Xanthosine 5 phosphate + H  (cytosol)
   Genes: llmg_1188
   Rhea 28613, 28612; KEGG R02720; MetaNetX MNXR102051

5. GMP synthase glutamine hydrolysing (GMPS2), EC 6.3.5.2
   L_Glutamine + H2O + Xanthosine 5 phosphate + ATP → L_Glutamate + GMP + Diphosphate + 2 H + AMP  (cytosol)
   Genes: guaA
   Rhea 11680, 11681; KEGG R01231; MetaNetX MNXR100384

6. GMP reductase (GMPR), EC 1.7.1.7
   Nicotinamide adenine dinucleotide phosphate reduced + GMP + 2 H → NADP+ + Ammonium + IMP  (cytosol)
   Genes: guaC
   Rhea 17185, 17186; KEGG R01134; MetaNetX MNXR100382

7. IMP dehydrogenase (IMPD), EC 1.1.1.205
   IMP + H2O + NAD+ → Xanthosine 5 phosphate + H + Nicotinamide adenine dinucleotide reduced  (cytosol)
   Genes: guaB
   Rhea 11711, 11710; KEGG R01130; MetaNetX MNXR100830

8. IMP cyclohydrolase (IMPC), EC 2.1.2.3, 3.5.4.10
   H2O + IMP ⇌ 5 Formamido 1 5 phospho D ribosyl imidazole 4 carboxamide  (cytosol)
   Genes: purH
   Rhea 18448, 18446; KEGG R01127; MetaNetX MNXR100783

9. phosphoribosylaminoimidazolecarboxamide formyltransferase (AICART), EC 2.1.2.3
   5 Amino 1 5 Phospho D ribosyl imidazole 4 carboxamide + 10_Formyltetrahydrofolate ⇌ 5 Formamido 1 5 phospho D ribosyl imidazole 4 carboxamide + 5 6 7 8 Tetrahydrofolate  (cytosol)
   Genes: purH
   Rhea 22192, 22193; KEGG R04560; MetaNetX MNXR95639

10. phosphoribosylglycinamide formyltransferase (GARFT), EC 2.1.2.2
   N1 5 Phospho D ribosyl glycinamide + 10_Formyltetrahydrofolate ⇌ H + N2 Formyl N1 5 phospho D ribosyl glycinamide + 5 6 7 8 Tetrahydrofolate  (cytosol)
   Genes: purN
   Rhea 15053, 15054; KEGG R04325; MetaNetX MNXR99623

11. phosphoribosylformylglycinamidine synthase (PRFGS_1), EC 6.3.5.3
   L_Glutamine + N2 Formyl N1 5 phospho D ribosyl glycinamide + H2O + ATP → L_Glutamate + Phosphate + ADP + 2 Formamido N1 5 phospho D ribosyl acetamidine + 2 H  (cytosol)
   Genes: purL and purS and purQ
   Rhea 17132, 17130; MetaNetX MNXR103165

12. phosphoribosylaminoimidazole synthetase (PRAIS_1), EC 6.3.3.1
   2 Formamido N1 5 phospho D ribosyl acetamidine + ATP → Phosphate + ADP + H + 5 amino 1 5 phospho D ribosyl imidazole  (cytosol)
   Genes: purM
   Rhea 23035, 23034; MetaNetX MNXR103157

13. phosphoribosylaminoimidazole carboxylase (AIRCr), EC 4.1.1.21
   CO2 + 5 amino 1 5 phospho D ribosyl imidazole → H + 5 amino 1 5 phospho D ribosyl imidazole 4 carboxylate  (cytosol)
   Genes: purE and purK
   Rhea 10792, 10794; MetaNetX MNXR95646

14. phosphoribosylaminoimidazolesuccinocarboxamide synthase (PRASCSi), EC 6.3.2.6
   5 amino 1 5 phospho D ribosyl imidazole 4 carboxylate + L_Aspartate + ATP ⇌ S 2 5 Amino 1 5 phospho D ribosyl imidazole 4 carboxamidosuccinate + Phosphate + ADP + H  (cytosol)
   Genes: purC
   MetaNetX MNXR103158

15. adenylosuccinate lyase (ADSL2r), EC 4.3.2.2
   S 2 5 Amino 1 5 phospho D ribosyl imidazole 4 carboxamidosuccinate → Fumarate + 5 Amino 1 5 Phospho D ribosyl imidazole 4 carboxamide  (cytosol)
   Genes: purB
   MetaNetX MNXR95494

16. adenylosuccinate synthetase (ADSS), EC 6.3.4.4
   L_Aspartate + IMP + GTP → Phosphate + GDP + N6 1 2 Dicarboxyethyl AMP + 2 H  (cytosol)
   Genes: purA
   Rhea 15753, 15754; KEGG R01135; MetaNetX MNXR95495

17. adenylosuccinate lyase (ADSL1r), EC 4.3.2.2
   N6 1 2 Dicarboxyethyl AMP → Fumarate + AMP  (cytosol)
   Genes: purB
   Rhea 16853, 16854; KEGG R01083; MetaNetX MNXR95493

18. guanylate kinase GMPATP (GK1), EC 2.7.4.8
   GMP + ATP ⇌ ADP + GDP  (cytosol)
   Genes: gmk
   Rhea 20780, 20781; KEGG R00332; MetaNetX MNXR100144

19. guanylate kinase GMPdATP (GK2), EC 2.7.4.8
   GMP + dATP ⇌ dADP + GDP  (cytosol)
   Genes: gmk
   MetaNetX MNXR100145

20. nucleoside diphosphate kinase ATPdADP (NDPK8), EC 2.7.4.6
   ATP + dADP ⇌ ADP + dATP  (cytosol)
   Rhea 27674, 27677; KEGG R01137; MetaNetX MNXR101940

21. deoxyadenylate kinase (DADK), EC 2.7.4.11, 2.7.4.13, 2.7.4.3
   dAMP + ATP ⇌ ADP + dADP  (cytosol)
   Genes: adk
   Rhea 23100, 23101; KEGG R01547; MetaNetX MNXR96117

22. nucleoside diphosphate kinase ATPUDP (NDPK2), EC 2.7.4.6
   UDP + ATP ⇌ UTP + ADP  (cytosol)
   Rhea 25099, 25098; KEGG R00156; MetaNetX MNXR101935

23. CTP synthase glutamine (CTPS2), EC 6.3.4.2
   L_Glutamine + UTP + H2O + ATP → L_Glutamate + Phosphate + ADP + CTP + 2 H  (cytosol)
   Genes: pyrG
   Rhea 26426, 26427; KEGG R00573; MetaNetX MNXR96945

24. nucleoside diphosphate kinase ATPCDP (NDPK3), EC 2.7.4.6
   CDP + ATP ⇌ ADP + CTP  (cytosol)
   Rhea 25240, 25239; KEGG R00570; MetaNetX MNXR101936

25. ribonucleoside triphosphate reductase CTP (RNTR3), EC 1.17.4.2
   CTP + Reduced thioredoxin → H2O + dCTP + Oxidized thioredoxin  (cytosol)
   Genes: llmg_0281 or nrdI
   KEGG R02022; MetaNetX MNXR104076

26. nucleoside diphosphate kinase ATPdCDP (NDPK7), EC 2.7.4.6
   dCDP + ATP ⇌ ADP + dCTP  (cytosol)
   Rhea 27679, 27678; KEGG R02326; MetaNetX MNXR101939

27. thioredoxin reductase NADPH (TRDR), EC 1.6.4.5, 1.8.1.9
   Nicotinamide adenine dinucleotide phosphate reduced + H + Oxidized thioredoxin → Reduced thioredoxin + NADP+  (cytosol)
   Genes: trxB1 or llmg_0776
   KEGG R02016; MetaNetX MNXR104766

28. ribonucleoside triphosphate reductase UTP (RNTR4), EC 1.17.4.2
   UTP + Reduced thioredoxin → H2O + Oxidized thioredoxin + dUTP  (cytosol)
   Genes: llmg_0281 or nrdI
   KEGG R02023; MetaNetX MNXR104079

29. nucleoside diphosphate kinase ATPdUDP (NDPK6), EC 2.7.4.6
   dUDP + ATP ⇌ ADP + dUTP  (cytosol)
   Rhea 28583, 28582; KEGG R02331; MetaNetX MNXR101938

30. dUTP diphosphatase (DUTPDP), EC 3.6.1.-, 3.6.1.23, 3.6.1.9
   H2O + dUTP → dUMP + Diphosphate + H  (cytosol)
   Genes: dut or ps325
   Rhea 10248, 10249; KEGG R02100; MetaNetX MNXR97822

31. 5'-nucleotidase (dUMP) (NTD1), EC 3.1.3.89, 3.1.3.5
   dUMP + H2O → Deoxyuridine + Phosphate  (cytosol)
   Genes: llmg_0995
   Rhea 29355, 29356; KEGG R02102; MetaNetX MNXR102028

32. deoxyuridine kinase ATPDeoxyuridine (DURIK1), EC 2.7.1.145, 2.7.1.21
   Deoxyuridine + ATP → dUMP + H + ADP  (cytosol)
   Genes: tdk
   Rhea 28206, 28207; KEGG R02099; MetaNetX MNXR97817

33. thymidylate synthase (TMDS), EC 2.1.1.45
   dUMP + 5 10 Methylenetetrahydrofolate ⇌ dTMP + 7 8 Dihydrofolate  (cytosol)
   Genes: thyA
   Rhea 12104, 12106; KEGG R02101; MetaNetX MNXR104889

34. 5'-nucleotidase (dTMP) (NTD5), EC 3.1.3.89, 3.1.3.5, 3.1.3.35
   H2O + dTMP → Phosphate + Thymidine  (cytosol)
   Genes: llmg_0995
   Rhea 11081, 11080; KEGG R01569; MetaNetX MNXR102035

35. thymidine phosphorylase (TMDPP), EC 2.4.2.4, 2.4.2.2
   Phosphate + Thymidine ⇌ Thymine + 2 Deoxy D ribose 1 phosphate  (cytosol)
   Genes: pdp
   Rhea 16040, 16039; KEGG R01570; MetaNetX MNXR104887

36. purine nucleoside phosphatase deoxyuridine (DURIPP), EC 2.4.2.1, 2.4.2.2, 2.4.2.3, 2.4.2.4
   Deoxyuridine + Phosphate ⇌ Uracil + 2 Deoxy D ribose 1 phosphate  (cytosol)
   Genes: udp
   Rhea 22824, 22825; KEGG R02484; MetaNetX MNXR97818

37. purine nucleoside phosphorylase Deoxyguanosine (PUNP4), EC 2.4.2.1, 2.4.2.4
   Phosphate + Deoxyguanosine ⇌ Guanine + 2 Deoxy D ribose 1 phosphate  (cytosol)
   Genes: deoD
   Rhea 27740, 27739; KEGG R01969; MetaNetX MNXR103346

38. purine nucleoside phosphorylase Deoxyinosine (PUNP6), EC 2.4.2.4, 2.4.2.1
   Deoxyinosine + Phosphate ⇌ Hypoxanthine + 2 Deoxy D ribose 1 phosphate  (cytosol)
   Genes: deoD
   Rhea 27753, 27752; KEGG R02748; MetaNetX MNXR103348

39. purine nucleoside phosphorylase Deoxyadenosine (PUNP2), EC 2.4.2.1
   Phosphate + Deoxyadenosine ⇌ Adenine + 2 Deoxy D ribose 1 phosphate  (cytosol)
   Genes: deoD
   Rhea 27745, 27744; KEGG R02557; MetaNetX MNXR103344

40. purine nucleoside phosphorylase Adenosine (PUNP1), EC 2.4.2.1
   Phosphate + Adenosine ⇌ alpha D Ribose 1 phosphate + Adenine  (cytosol)
   Genes: deoD
   Rhea 27643, 27642; KEGG R01561; MetaNetX MNXR103343

41. adenine phosphoribosyltransferase (ADPT), EC 2.4.2.7, 2.4.2.8
   5 Phospho alpha D ribose 1 diphosphate + Adenine → Diphosphate + AMP  (cytosol)
   Genes: apt
   Rhea 16609, 16610; KEGG R00190; MetaNetX MNXR95482

42. purine nucleoside phosphorylase Inosine (PUNP5), EC 2.4.2.15, 2.4.2.1
   Phosphate + Inosine ⇌ Hypoxanthine + alpha D Ribose 1 phosphate  (cytosol)
   Genes: deoD
   Rhea 27646, 27648; KEGG R01863; MetaNetX MNXR103347

43. hypoxanthine phosphoribosyltransferase Hypoxanthine (HXPRT), EC 2.4.2.8
   5 Phospho alpha D ribose 1 diphosphate + Hypoxanthine → Diphosphate + IMP  (cytosol)
   Genes: hprT or hpt
   Rhea 17973, 17976; KEGG R01132; MetaNetX MNXR100752

44. purine nucleoside phosphorylase Xanthosine (PUNP7), EC 2.4.2.-, 2.4.2.1
   Phosphate + Xanthosine ⇌ Xanthine + alpha D Ribose 1 phosphate  (cytosol)
   Genes: deoD
   Rhea 27641, 27640; KEGG R02297; MetaNetX MNXR103349

45. purine nucleoside phosphorylase Guanosine (PUNP3), EC 2.4.2.15, 2.4.2.1
   Phosphate + Guanosine ⇌ Guanine + alpha D Ribose 1 phosphate  (cytosol)
   Genes: deoD
   Rhea 13236, 13235; KEGG R02147; MetaNetX MNXR103345

46. guanine phosphoribosyltransferase (GUAPRT), EC 2.4.2.22, 2.4.2.7, 2.4.2.8
   Guanine + 5 Phospho alpha D ribose 1 diphosphate → Diphosphate + GMP  (cytosol)
   Genes: hprT or hpt
   Rhea 25424, 25425; KEGG R01229; MetaNetX MNXR100409

47. pyrimidine nucleoside phosphorylase cytosine (PYNP1), EC 2.4.2.2
   Cytosine + alpha D Ribose 1 phosphate ⇌ Cytidine + Phosphate  (cytosol)
   Genes: pdp
   KEGG R02296; MetaNetX MNXR103376

48. cytidine kinase ATP (CYTDK1), EC 2.7.1.213, 2.7.1.48
   ATP + Cytidine → ADP + H + CMP  (cytosol)
   Genes: udk
   Rhea 24675, 24676; KEGG R00513; MetaNetX MNXR97041

49. cytidine kinase GTP (CYTDK2), EC 2.7.1.213, 2.7.1.48
   GTP + Cytidine → GDP + H + CMP  (cytosol)
   Genes: udk
   Rhea 28162, 28163; KEGG R00517; MetaNetX MNXR97042

50. cytidine kinase ITP (ITCY), EC 2.7.1.48
   ITP + Cytidine → IDP + H + CMP  (cytosol)
   Genes: udk
   KEGG R00962; MetaNetX MNXR100885

51. cytidine deaminase (CYTD), EC 3.5.4.5
   H2O + H + Cytidine → Uridine + Ammonium  (cytosol)
   Genes: cdd
   Rhea 16069, 16070; KEGG R01878; MetaNetX MNXR97039

52. uridine kinase ITPUridine (URIK3), EC 2.7.1.48
   Uridine + ITP → IDP + UMP + H  (cytosol)
   Genes: udk
   KEGG R00970; MetaNetX MNXR105164

53. 5'-nucleotidase (UMP) (NTD2), EC 3.1.3.5
   H2O + UMP → Phosphate + Uridine  (cytosol)
   Genes: llmg_0995
   Rhea 29362, 29361; KEGG R00963; MetaNetX MNXR102032

54. uridine kinase GTPUridine (URIK2), EC 2.7.1.48
   Uridine + GTP → H + UMP + GDP  (cytosol)
   Genes: udk
   Rhea 27650, 27651; KEGG R00968; MetaNetX MNXR105163

55. uridylate kinase UMP (UMPK), EC 2.7.4.14, 2.7.4.4, 2.7.4.22
   UMP + ATP → UDP + ADP  (cytosol)
   Genes: pyrH
   Rhea 24400, 24401; KEGG R00158; MetaNetX MNXR105118

56. uridine kinase ATPUridine (URIK1), EC 2.7.1.48, 2.7.1.213
   Uridine + ATP → ADP + UMP + H  (cytosol)
   Genes: udk
   Rhea 16825, 16828; KEGG R00964; MetaNetX MNXR105162

57. pyrimidine nucleoside phosphorylase uracil (PYNP2r), EC 2.4.2.2, 2.4.2.3
   Phosphate + Uridine ⇌ Uracil + alpha D Ribose 1 phosphate  (cytosol)
   Genes: udp
   Rhea 24391, 24390; KEGG R01876; MetaNetX MNXR103377

58. uracil phosphoribosyltransferase (UPPRT), EC 2.4.2.9
   5 Phospho alpha D ribose 1 diphosphate + Uracil → Diphosphate + UMP  (cytosol)
   Genes: upp
   Rhea 13018, 13017; KEGG R00966; MetaNetX MNXR105142

59. xanthine phosphoribosyltransferase (XPPT), EC 2.4.2.22, 2.4.2.8
   5 Phospho alpha D ribose 1 diphosphate + Xanthine → Diphosphate + Xanthosine 5 phosphate  (cytosol)
   Genes: xpt
   Rhea 10801, 10800; KEGG R02142; MetaNetX MNXR105243

60. thymidine kinase GTPThymidine (TMDK2)
   Thymidine + GTP → H + dTMP + GDP  (cytosol)
   Genes: tdk

61. dTMP kinase (DTMPK), EC 2.7.4.12, 2.7.4.13, 2.7.4.9
   ATP + dTMP ⇌ ADP + dTDP  (cytosol)
   Genes: tmk
   Rhea 13517, 13518; KEGG R02094; MetaNetX MNXR97804

62. nucleoside diphosphate kinase ATPdTDP (NDPK4), EC 2.7.4.6
   dTDP + ATP ⇌ ADP + dTTP  (cytosol)
   Rhea 27684, 27683; KEGG R02093; MetaNetX MNXR101937

63. thymidine kinase ATPthymidine (TMDK1), EC 2.7.1.21, 2.7.1.145
   Thymidine + ATP → ADP + H + dTMP  (cytosol)
   Genes: tdk
   Rhea 19131, 19130; KEGG R01567; MetaNetX MNXR104885

64. uridylate kinase dUMP (URIDK2r), EC 2.7.4.13, 2.7.4.9, 2.7.4.4
   dUMP + ATP → ADP + dUDP  (cytosol)
   Genes: pyrH
   Rhea 30657, 30656; KEGG R02098; MetaNetX MNXR105160

65. ribonucleoside triphosphate reductase GTP (RNTR2), EC 1.17.4.2
   Reduced thioredoxin + GTP → H2O + Oxidized thioredoxin + dGTP  (cytosol)
   Genes: llmg_0281 or nrdI
   KEGG R02020; MetaNetX MNXR104073

66. nucleoside diphosphate kinase ATPdGDP (NDPK5), EC 2.7.4.6
   ATP + dGDP ⇌ ADP + dGTP  (cytosol)
   Rhea 27693, 27692; KEGG R01857; MetaNetX MNXR96118

67. ribonucleoside triphosphate reductase ATP (RNTR1), EC 1.17.4.2
   Reduced thioredoxin + ATP → H2O + Oxidized thioredoxin + dATP  (cytosol)
   Genes: llmg_0281 or nrdI
   KEGG R02014; MetaNetX MNXR104070

68. ribonucleoside diphosphate reductase ADP (RNDR1), EC 1.17.4.1
   Reduced thioredoxin + ADP → H2O + Oxidized thioredoxin + dADP  (cytosol)
   Genes: nrdF and nrdE
   KEGG R02017; MetaNetX MNXR104060

69. ribonucleoside diphosphate reductase GDP (RNDR2), EC 1.17.4.1
   Reduced thioredoxin + GDP → H2O + Oxidized thioredoxin + dGDP  (cytosol)
   Genes: nrdF and nrdE
   KEGG R02019; MetaNetX MNXR104062

70. ribonucleoside diphosphate reductase CDP (RNDR3), EC 1.17.4.1
   CDP + Reduced thioredoxin → H2O + dCDP + Oxidized thioredoxin  (cytosol)
   Genes: nrdF and nrdE
   KEGG R02024; MetaNetX MNXR104064

71. cytidylate kinase dCMP (CYTK2), EC 2.7.4.13, 2.7.4.14, 2.7.4.25
   ATP + dCMP ⇌ ADP + dCDP  (cytosol)
   Genes: cmk
   Rhea 25094, 25095; KEGG R01665; MetaNetX MNXR97053

72. ribonucleoside diphosphate reductase UDP (RNDR4), EC 1.17.4.1
   UDP + Reduced thioredoxin → H2O + Oxidized thioredoxin + dUDP  (cytosol)
   Genes: nrdF and nrdE
   KEGG R02018; MetaNetX MNXR104066

73. CTP synthase NH3 (CTPS1), EC 6.3.4.2
   Ammonium + UTP + ATP → Phosphate + CTP + ADP + 2 H  (cytosol)
   Genes: pyrG
   Rhea 16599, 16597; KEGG R00571; MetaNetX MNXR96944

74. nucleoside diphosphate kinase ATPGDP (NDPK1), EC 2.7.4.6
   ATP + GDP ⇌ ADP + GTP  (cytosol)
   Rhea 27686, 27687; KEGG R00330; MetaNetX MNXR96119

75. deoxyadenosine kinase (DADNK), EC 2.7.1.145, 2.7.1.74, 2.7.1.76
   ATP + Deoxyadenosine → ADP + dAMP + H  (cytosol)
   Genes: dukB or dukA
   Rhea 23454, 23455; KEGG R02089; MetaNetX MNXR97079

76. deoxyguanosine kinase (DGNSK), EC 2.7.1.113, 2.7.1.145, 2.7.1.74
   ATP + Deoxyguanosine → ADP + dGMP + H  (cytosol)
   Genes: dukB or dukA
   Rhea 19202, 19201; KEGG R01967; MetaNetX MNXR97323

77. cytidylate kinase CMP (CYTK1), EC 2.7.4.14, 2.7.4.25
   ATP + CMP ⇌ ADP + CDP  (cytosol)
   Genes: cmk
   Rhea 11600, 11601; KEGG R00512; MetaNetX MNXR97047

78. deoxyinosine kinase (DINSK)
   Deoxyinosine + ATP → dIMP + ADP  (cytosol)
   Genes: dukA
   MetaNetX MNXR97464

79. ADPribose diphosphatase (ADPRDP), EC 3.6.1.13
   H2O + ADPribose → alpha D Ribose 5 phosphate + 2 H + AMP  (cytosol)
   Genes: llmg_2149 or llmg_2075
   MetaNetX MNXR95480

80. dihydroorotase (DHORTS), EC 3.5.2.3
   H2O + S Dihydroorotate ⇌ H + N Carbamoyl L aspartate  (cytosol)
   Genes: pyrC
   Rhea 24296, 24297; KEGG R01993; MetaNetX MNXR97428

81. dihydoorotic acid dehydrogenase NAD (DHORD6)
   S Dihydroorotate + NAD+ ⇌ Orotate + H + Nicotinamide adenine dinucleotide reduced  (cytosol)
   Genes: pyrK and pyrDB

82. orotate phosphoribosyltransferase (ORPT), EC 2.4.2.10
   Diphosphate + Orotidine 5 phosphate ⇌ Orotate + 5 Phospho alpha D ribose 1 diphosphate  (cytosol)
   Genes: pyrE
   Rhea 10382, 10381; KEGG R01870; MetaNetX MNXR102231

83. dihydoorotic acid dehydrogenase (DHORDi), EC 1.3.99.11
   S Dihydroorotate + O2 ⇌ Orotate + Hydrogen_peroxide  (cytosol)
   Genes: (pyrK and pyrDB) or pyrDA
   Rhea 15444, 15443; MetaNetX MNXR97426

84. glutamine phosphoribosyldiphosphate amidotransferase (GLUPRT), EC 2.4.2.14
   5 Phospho alpha D ribose 1 diphosphate + L_Glutamine + H2O → L_Glutamate + 5 Phospho beta D ribosylamine + Diphosphate  (cytosol)
   Genes: purF
   Rhea 14905, 14906; KEGG R01072; MetaNetX MNXR100287

85. phosphoribosylglycinamide synthetase (PRAGSr), EC 6.3.4.13
   5 Phospho beta D ribosylamine + Glycine + ATP → Phosphate + N1 5 Phospho D ribosyl glycinamide + ADP + H  (cytosol)
   Genes: purD
   KEGG R04144; MetaNetX MNXR103139

86. Nucleoside triphosphate pyrophosphorylase (itp) (NTPP9), EC 3.6.1.9, 3.6.1.8, 3.6.1.-
   H2O + ITP → Diphosphate + H + IMP  (cytosol)
   Genes: llmg_1188
   Rhea 29401, 29400; KEGG R00720; MetaNetX MNXR102056

87. GTP diphosphokinase (GTPDPK), EC 2.7.6.5
   ATP + GTP → Guanosine 3 diphosphate 5 triphosphate + H + AMP  (cytosol)
   Genes: relA or llmg_0382
   Rhea 22088, 22089; KEGG R00429; MetaNetX MNXR100457

88. 2',3'-cyclic-nucleotide phosphodiesterase (AMP) (periplasm) (23PDE7pp), EC 3.1.4.16
   2',3'-Cyclic AMP + H2O → 3'-AMP + H  (extracellular space)
   Genes: cpdC
   Rhea 27886, 27887; KEGG R03537; MetaNetX MNXR94722

89. 3'-nucleotidase (AMP) (periplasm) (3NTD7pp), EC 3.1.3.6
   3'-AMP + H2O → Adenosine + Phosphate  (extracellular space)
   Genes: cpdC
   Rhea 27898, 27899; KEGG R01562; MetaNetX MNXR94935

90. 2',3'-cyclic-nucleotide phosphodiesterase (GMP) (periplasm) (23PDE9pp), EC 3.1.4.16
   H2O + 2',3'-Cyclic GMP → H + 3'-GMP  (extracellular space)
   Genes: cpdC
   Rhea 27858, 27859; KEGG R05135; MetaNetX MNXR94725

91. 3'-nucleotidase (GMP) (periplasm) (3NTD9pp), EC 3.1.3.6
   3'-GMP + H2O → Guanosine + Phosphate  (extracellular space)
   Genes: cpdC
   Rhea 27862, 27863; KEGG R02148; MetaNetX MNXR94936

92. pyrimidine nucleoside phosphorylase pyrimidine nucleoside (PYNP4)
   Phosphate + Pyrimidine_nucleoside ⇌ alpha D Ribose 1 phosphate + Pyrimidine  (cytosol)
   Genes: pdp

93. orotidine 5 phosphate decarboxylase (OMPDC), EC 4.1.1.23
   H + Orotidine 5 phosphate → CO2 + UMP  (cytosol)
   Genes: pyrF
   Rhea 11596, 11597; KEGG R00965; MetaNetX MNXR102190

94. Nucleoside triphosphate pyrophosphorylase (ditp) (NTPP10), EC 3.6.1.66, 3.6.1.-
   H2O + DITP → Diphosphate + dIMP + H  (cytosol)
   Genes: llmg_1188
   Rhea 28345, 28342; KEGG R03531; MetaNetX MNXR102050

95. adenylate kinase (ADK1), EC 2.7.4.3
   ATP + AMP ⇌ 2 ADP  (cytosol)
   Genes: adk
   Rhea 12973, 12974; KEGG R00127; MetaNetX MNXR95450

96. adenylate kinase Inorganic triphosphate (ADK2), EC 2.7.4.3
   Inorganic_triphosphate + AMP ⇌ Diphosphate + ADP  (cytosol)
   Genes: adk
   MetaNetX MNXR95451

97. deoxycytidine kinase (ADADir), EC 2.7.1.213, 2.7.1.74, 2.7.1.145
   ATP + Deoxycytidine ⇌ ADP + H + dCMP  (cytosol)
   Genes: udk
   Rhea 46043, 46041; KEGG R01666; MetaNetX MNXR95433

98. dCMP deaminase (DCMPDA), EC 3.5.4.12
   H2O + dCMP → dUMP + Ammonia  (cytosol)
   Genes: llmg_1416
   Rhea 22927, 22925; KEGG R01663; MetaNetX MNXR97185

99. 2',3'-cyclic-nucleotide phosphodiesterase (UMP) (periplasm) (RE1860E), EC 3.1.4.16
   2',3'-Cyclic UMP + H2O → H + 3'-UMP  (extracellular space)
   Genes: cpdC
   Rhea 27878, 27879; KEGG R03538; MetaNetX MNXR94723

100. 3'-nucleotidase (UMP) (periplasm) (3NTD2pp), EC 3.1.3.6
   H2O + 3'-UMP → Phosphate + Uridine  (extracellular space)
   Genes: cpdC
   Rhea 27890, 27891; KEGG R01877; MetaNetX MNXR94932

101. aspartate carbamoyltransferase (ASPCT), EC 2.1.3.2
   Carbamoyl_phosphate + L_Aspartate → Phosphate + H + N Carbamoyl L aspartate  (cytosol)
   Genes: pyrB
   Rhea 20013, 20014; KEGG R01397; MetaNetX MNXR96080

102. deoxycytidine deaminase (DCYTD), EC 3.5.4.5
   H2O + H + Deoxycytidine → Deoxyuridine + Ammonium  (cytosol)
   Genes: cdd
   Rhea 13433, 13434; KEGG R02485; MetaNetX MNXR97207

103. Adenosine deaminase (ADA), EC 3.5.4.4
   H2O + H + Adenosine → Inosine + Ammonium  (cytosol)
   Genes: tadA or add
   Rhea 24408, 24409; KEGG R01560; MetaNetX MNXR95432

104. Cytosine deaminase (CSND), EC 3.5.4.1
   H2O + Cytosine + H → Uracil + Ammonium  (cytosol)
   Genes: tadA
   Rhea 20605, 20606; KEGG R00974; MetaNetX MNXR96927

Genes: pyrG, cpdC, ptsI, ptsH, purC, purD, hprT, hpt, llmg_0995, llmg_1188, purB, thyA, pyrH, dut, ps325, tdk, guaB, dukB, dukA, llmg_0281, nrdI, udk, nrdF, nrdE, guaC, purH, cmk, udp, guaA, trxB1, llmg_0776, llmg_2149, llmg_2075, purL, purS, purQ, pdp, pyrC, deoD, pyrK, pyrDB, upp, purA, tmk, relA, llmg_0382, purM, gmk, purE, purK, cdd, xpt, llmg_1416, pyrF, adk, pyrE, pyrDA, apt, pyrB, purF, tadA, add, purN